Histidine biosynthesis in Saccharomyces cerevisiae
Subsystem of Lahtvee2016 - Automatically generated model for S. cerevisiae - osmo400_1 (BioModels MODEL1511100012), a genome-scale metabolic model of Saccharomyces cerevisiae. It holds 3 reactions.

- allantoate <=> (-)-ureidoglycolate + urea in the cytosol. Allantoicase (EC 3.5.3.4), no gene assigned.
- (-)-ureidoglycolate <=> glyoxylate + CO2 + 2 NH3 in the cytosol. Ureidoglycolate hydrolase (EC 3.5.3.19), no gene assigned.
- ATP + D-ribose 5-phosphate <=> AMP + 5-phospho-alpha-D-ribose 1-diphosphate in the cytosol. Ribose-phosphate pyrophosphokinase 1 (EC 2.7.6.1), no gene assigned.